273121.8 (emmamglass/PATHGENN): Alanine, aspartate and glutamate metabolism
Organism: Wolinella succinogenes DSM 1740
16 reactions and 26 genes.
The model file names no subsystems; reactions are grouped by the subsystem or pathway that their identifiers have in BiGG, VMH, KEGG or MetaCyc, so a group may be only a fragment of its pathway.
The model names genes by KEGG entries, such as wsu:WS0419. These are probably homologs, not this organism's own genes.

reaction | equation | compartment | EC | gene rule | PMID
2-Oxosuccinamate amidohydrolase | 2-Oxosuccinamate + H2O ⇌ NH3 + Oxaloacetate | cytosol | 3.5.1.-, 3.5.1.3 | wsu:WS0419 | -
2-oxoglutarate-glutamate aminotransferase | 2-Oxoglutarate + L-Aspartate ⇌ L-Glutamate + Oxaloacetate | cytosol | 2.6.1.1 | wsu:WS0310 | -
Glutamate-Ammonia Ligase | ATP + NH3 + L-Glutamate → ADP + Phosphate + L-Glutamine + H+ | cytosol | 6.3.1.2 | wsu:WS2124 | -
GLUN | H2O + L-Glutamine → NH3 + L-Glutamate | cytosol | 3.5.1.2, 3.5.1.38, 6.3.5.4 | haxi:HAALTHF_04080n or wsu:WS2147 or hht:F506_08165 or wsu:WS2050 | -
GOGAT | NADP + 2 L-Glutamate ⇌ NADPH + 2-Oxoglutarate + L-Glutamine + H+ | cytosol | 1.4.1.13 | wsu:WS1202 or bbay:A4V04_07485 or wsu:WS1201 or dor:Desor_1274 or rev:HUE57_11660 | -
Glutamate Dehydrogenase 2 | H2O + NADP + L-Glutamate ⇌ NADPH + NH3 + 2-Oxoglutarate + H+ | cytosol | 1.4.1.3, 1.4.1.4 | wsu:WS1202 or wsu:WS1924 or bbay:A4V04_07485 or wsu:WS1201 or dor:Desor_1274 or rev:HUE57_11660 | -
2-Oxoglutaramate amidohydrolase | 2-Oxoglutaramate + H2O ⇌ NH3 + 2-Oxoglutarate | cytosol | 3.5.1.-, 3.5.1.111, 3.5.1.3 | wsu:WS0419 | -
AS | H2O + ATP + L-Aspartate + L-Glutamine → PPi + AMP + L-Glutamate + 2 H+ + L-Asparagine | cytosol | 6.3.5.4 | wsu:WS2192 or wsu:WS0042 or wsu:WS0046 or wsu:WS2185 | -
Glucosamine--Fructose-6-Phosphate Aminotransferase (Isomerizing) | L-Glutamine + D-fructose-6-phosphate ⇌ L-Glutamate + D-Glucosamine phosphate | cytosol | 2.6.1.16 | wsu:WS0022 | -
ASNN | L-Asparagine + H2O → L-Aspartate + NH3 | cytosol | 3.5.1.1, 3.5.1.38 | wsu:WS0660 or hht:F506_08165 or wsu:WS0724 | -
ARGSS | Citrulline + ATP + L-Aspartate → L-Argininosuccinate + PPi + AMP + 2 H+ | cytosol | 6.3.4.5 | wsu:WS2164 | -
2-(Nomega-L-arginino)succinate arginine-lyase (fumarate-forming) | L-Argininosuccinate ⇌ L-Arginine + Fumarate | cytosol | 4.3.2.1 | wsu:WS1218 | -
L-Aspartate ammonia-lyase | L-Aspartate ⇌ NH3 + Fumarate | cytosol | 3.5.1.38, 4.3.1.1 | wsu:WS0662 | -
L-ASPARTATE-OXIDASE-RXN | H2O + O2 + L-Aspartate → NH3 + H2O2 + Oxaloacetate | cytosol | 1.4.3.16, 1.4.3.2 | wsu:WS1604 | -
Aspartate Racemase | L-Aspartate ⇌ D-Aspartate | cytosol | 5.1.1.13 | wsu:WS0774 | -
Alanine--Glyoxylate Aminotransferase | L-Alanine + Glyoxalate ⇌ Pyruvate + Glycine | cytosol | 2.6.1.44 | pel:SAR11G3_01299 | -

Genes: haxi:HAALTHF_04080n, wsu:WS2147, hht:F506_08165, wsu:WS2050, wsu:WS2124, wsu:WS1202, bbay:A4V04_07485, wsu:WS1201, dor:Desor_1274, rev:HUE57_11660, wsu:WS1924, wsu:WS0419, wsu:WS0660, wsu:WS0724, wsu:WS2192, wsu:WS0042, wsu:WS0046, wsu:WS2185, wsu:WS2164, pel:SAR11G3_01299, wsu:WS1604, wsu:WS0774, wsu:WS0022, wsu:WS0662, wsu:WS1218, wsu:WS0310